Fatty acid synthesis in Escherichia coli KTE144
Subsystem of AGORA2 Escherichia coli KTE144, a genome-scale metabolic model of Escherichia coli KTE144, version 2.01. It holds 133 reactions and 14 genes.

1. 10-methyl-trans-undec-2-enoyl-ACPNAD+ oxidoreductase (A-specific), EC 1.3.1.9
   10-methyl-trans-undec-2-enoyl-ACP + H+ + NADH => 10-methyl-undecanoyl-ACP + NAD+  (cytosol)
   Genes: A1YY_RS16800
   MetaNetX MNXR27722

2. 10-methyl-undecanoyl-ACPmalonyl-[acyl-carrier-protein] C-acyltransferase (decarboxylating), EC 2.3.1.41
   10-methyl-undecanoyl-ACP + H+ + Malonyl-[acyl-carrier protein] => 12-methyl-3-oxo-tridecanoyl-ACP + acyl carrier protein + CO2  (cytosol)
   Genes: A1YY_RS17705 and A1YY_RS17725
   MetaNetX MNXR47572

3. 12-methyl-3-oxo-tridecanoyl-ACPNADP+ oxidoreductase, EC 1.1.1.100
   12-methyl-3-oxo-tridecanoyl-ACP + H+ + NADPH <=> 12-methyl-3-hydroxy-tridecanoyl-ACP + NADP+  (cytosol)
   Genes: A1YY_RS01285 or A1YY_RS17715
   MetaNetX MNXR27700

4. Fatty-acyl-ACP synthase (n-C14:0ACP), reversed
   acyl carrier protein + CO2 + H2O + Myristoyl-ACP (n-C14:0ACP) + 2 NADP+ => Dodecanoyl-ACP (n-C12:0ACP) + 3 H+ + Malonyl-[acyl-carrier protein] + 2 NADPH  (cytosol)
   MetaNetX MNXR55397

5. 3-oxoacyl-[acyl-carrier-protein] synthase (n-C14:0), EC 2.3.1.41
   Dodecanoyl-ACP (n-C12:0ACP) + H+ + Malonyl-[acyl-carrier protein] => 3-Oxotetradecanoyl-[acyl-carrier protein] + acyl carrier protein + CO2  (cytosol)
   Genes: (A1YY_RS17705 and A1YY_RS17725) or A1YY_RS11620
   MetaNetX MNXR81382

6. 3-oxoacyl-[acyl-carrier-protein] reductase (n-C14:0), EC 1.1.1.100
   3-Oxotetradecanoyl-[acyl-carrier protein] + H+ + NADPH <=> (R)-3-Hydroxytetradecanoyl-[acyl-carrier protein] + NADP+  (cytosol)
   Genes: (A1YY_RS01285 or A1YY_RS17715) or WP_001599701.1
   MetaNetX MNXR68185

7. 3-hydroxyacyl-[acyl-carrier-protein] dehydratase (n-C14:0), EC 4.2.1.59
   (R)-3-Hydroxytetradecanoyl-[acyl-carrier protein] => H2O + trans-Tetradec-2-enoyl-[acyl-carrier protein]  (cytosol)
   MetaNetX MNXR68170

8. enoyl-[acyl-carrier-protein] reductase (NADH) (n-C14:0), EC 1.3.1.9
   H+ + NADH + trans-Tetradec-2-enoyl-[acyl-carrier protein] => Myristoyl-ACP (n-C14:0ACP) + NAD+  (cytosol)
   Genes: A1YY_RS16800
   MetaNetX MNXR68773

9. 3-oxoacyl-[acyl-carrier-protein] synthase (n-C16:0), EC 2.3.1.41
   H+ + Malonyl-[acyl-carrier protein] + Myristoyl-ACP (n-C14:0ACP) => 3-Oxohexadecanoyl-[acyl-carrier protein] + acyl carrier protein + CO2  (cytosol)
   Genes: (A1YY_RS17705 and A1YY_RS17725) or A1YY_RS11620
   MetaNetX MNXR81383

10. 3-oxoacyl-[acyl-carrier-protein] reductase (n-C16:0), EC 1.1.1.100
   3-Oxohexadecanoyl-[acyl-carrier protein] + H+ + NADPH <=> R-3-hydroxypalmitoyl-[acyl-carrier protein] + NADP+  (cytosol)
   Genes: (A1YY_RS01285 or A1YY_RS17715) or WP_001599701.1
   MetaNetX MNXR68186

11. 3-hydroxyacyl-[acyl-carrier-protein] dehydratase (n-C16:0), EC 4.2.1.59
   R-3-hydroxypalmitoyl-[acyl-carrier protein] => H2O + trans-Hexadec-2-enoyl-[acyl-carrier protein]  (cytosol)
   MetaNetX MNXR68172

12. enoyl-[acyl-carrier-protein] reductase (NADH) (n-C16:0), EC 1.3.1.9
   H+ + NADH + trans-Hexadec-2-enoyl-[acyl-carrier protein] => NAD+ + Palmitoyl-ACP (n-C16:0ACP)  (cytosol)
   Genes: A1YY_RS16800
   MetaNetX MNXR74372

13. 3-oxoacyl-[acyl-carrier-protein] synthase (n-C18:0), EC 2.3.1.41
   H+ + Malonyl-[acyl-carrier protein] + Palmitoyl-ACP (n-C16:0ACP) => 3-Oxooctadecanoyl-[acyl-carrier protein] + acyl carrier protein + CO2  (cytosol)
   Genes: A1YY_RS17705 and A1YY_RS17725
   MetaNetX MNXR79893

14. 3-oxoacyl-[acyl-carrier-protein] reductase (n-C18:0), EC 1.1.1.100
   3-Oxooctadecanoyl-[acyl-carrier protein] + H+ + NADPH <=> (R)-3-Hydroxyoctadecanoyl-[acyl-carrier protein] + NADP+  (cytosol)
   Genes: A1YY_RS01285 or A1YY_RS17715
   MetaNetX MNXR27735

15. 3-hydroxyacyl-[acyl-carrier-protein] dehydratase (n-C18:0), EC 4.2.1.59
   (R)-3-Hydroxyoctadecanoyl-[acyl-carrier protein] => H2O + trans-octadec-2-enoyl-[acyl-carrier protein]  (cytosol)
   MetaNetX MNXR27736

16. enoyl-[acyl-carrier-protein] reductase (NADH) (n-C18:0), EC 1.3.1.9
   H+ + NADH + trans-octadec-2-enoyl-[acyl-carrier protein] => NAD+ + Octadecanoyl-ACP (n-C18:0ACP)  (cytosol)
   Genes: A1YY_RS16800
   MetaNetX MNXR27738

17. 3-oxoacyl-[acyl-carrier-protein] synthase (n-C10:0), EC 2.3.1.41
   H+ + Malonyl-[acyl-carrier protein] + Octanoyl-ACP (n-C8:0ACP) => 3-Oxodecanoyl-[acyl-carrier protein] + acyl carrier protein + CO2  (cytosol)
   Genes: (A1YY_RS17705 and A1YY_RS17725) or A1YY_RS11620
   MetaNetX MNXR81380

18. 3-oxoacyl-[acyl-carrier-protein] reductase (n-C10:0), EC 1.1.1.100
   3-Oxodecanoyl-[acyl-carrier protein] + H+ + NADPH <=> (R)-3-Hydroxydecanoyl-[acyl-carrier protein] + NADP+  (cytosol)
   Genes: (A1YY_RS17715 or A1YY_RS01285) or WP_001599701.1
   MetaNetX MNXR68183

19. 3-hydroxyacyl-[acyl-carrier-protein] dehydratase (n-C10:0), EC 4.2.1.59
   (R)-3-Hydroxydecanoyl-[acyl-carrier protein] => H2O + trans-Dec-2-enoyl-[acyl-carrier protein]  (cytosol)
   MetaNetX MNXR68167

20. enoyl-[acyl-carrier-protein] reductase (NADH) (n-C10:0), EC 1.3.1.9
   H+ + NADH + trans-Dec-2-enoyl-[acyl-carrier protein] => Decanoyl-ACP (n-C10:0ACP) + NAD+  (cytosol)
   Genes: A1YY_RS16800
   MetaNetX MNXR68768

21. 3-oxoacyl-[acyl-carrier-protein] synthase (n-C12:0), EC 2.3.1.41
   Decanoyl-ACP (n-C10:0ACP) + H+ + Malonyl-[acyl-carrier protein] => 3-Oxododecanoyl-[acyl-carrier protein] + acyl carrier protein + CO2  (cytosol)
   Genes: (A1YY_RS17725 and A1YY_RS17705) or A1YY_RS11620
   MetaNetX MNXR81381

22. 3-oxoacyl-[acyl-carrier-protein] reductase (n-C12:0), EC 1.1.1.100
   3-Oxododecanoyl-[acyl-carrier protein] + H+ + NADPH <=> (R)-3-Hydroxydodecanoyl-[acyl-carrier protein] + NADP+  (cytosol)
   Genes: (A1YY_RS17715 or A1YY_RS01285) or WP_001599701.1
   MetaNetX MNXR68184

23. 3-hydroxyacyl-[acyl-carrier-protein] dehydratase (n-C12:0), EC 4.2.1.59
   (R)-3-Hydroxydodecanoyl-[acyl-carrier protein] => H2O + trans-Dodec-2-enoyl-[acyl-carrier protein]  (cytosol)
   MetaNetX MNXR68168

24. enoyl-[acyl-carrier-protein] reductase (NADH) (n-C12:0), EC 1.3.1.9
   H+ + NADH + trans-Dodec-2-enoyl-[acyl-carrier protein] => Dodecanoyl-ACP (n-C12:0ACP) + NAD+  (cytosol)
   Genes: A1YY_RS16800
   MetaNetX MNXR68770

25. 10-methyl-dodecanoyl-ACPmalonyl-[acyl-carrier-protein] C-acyltransferase (decarboxylating), EC 2.3.1.41
   10-methyl-dodecanoyl-ACP + H+ + Malonyl-[acyl-carrier protein] => 12-methyl-3-oxo-tetra-decanoyl-ACP + acyl carrier protein + CO2  (cytosol)
   Genes: A1YY_RS17705 and A1YY_RS17725
   MetaNetX MNXR47558

26. 12-methyl-3-oxo-tetra-decanoyl-ACPNADP+ oxidoreductase, EC 1.1.1.100
   12-methyl-3-oxo-tetra-decanoyl-ACP + H+ + NADPH <=> 12-methyl-3-hydroxy-tetra-decanoyl-ACP + NADP+  (cytosol)
   Genes: A1YY_RS17715 or A1YY_RS01285
   MetaNetX MNXR27650

27. 12-methyl-3-hydroxy-tetra-decanoyl-ACP hydro-lyase, EC 4.2.1.59
   12-methyl-3-hydroxy-tetra-decanoyl-ACP => 12-methyl-trans-tetra-dec-2-enoyl-ACP + H2O  (cytosol)
   MetaNetX MNXR27651

28. 12-methyl-trans-tetra-dec-2-enoyl-ACPNAD+ oxidoreductase (A-specific), EC 1.3.1.9
   12-methyl-trans-tetra-dec-2-enoyl-ACP + H+ + NADH => 12-methyl-tetra-decanoyl-ACP + NAD+  (cytosol)
   Genes: A1YY_RS16800
   MetaNetX MNXR27711

29. 12-methyl-tetra-decanoyl-ACPmalonyl-[acyl-carrier-protein] C-acyltransferase (decarboxylating), EC 2.3.1.41
   12-methyl-tetra-decanoyl-ACP + H+ + Malonyl-[acyl-carrier protein] => 14-methyl-3-oxo-hexa-decanoyl-ACP + acyl carrier protein + CO2  (cytosol)
   Genes: A1YY_RS17725 and A1YY_RS17705
   MetaNetX MNXR47559

30. 14-methyl-3-oxo-hexa-decanoyl-ACPNADP+ oxidoreductase, EC 1.1.1.100
   14-methyl-3-oxo-hexa-decanoyl-ACP + H+ + NADPH <=> 14-methyl-3-hydroxy-hexa-decanoyl-ACP + NADP+  (cytosol)
   Genes: A1YY_RS01285 or A1YY_RS17715
   MetaNetX MNXR27654

31. 14-methyl-3-hydroxy-hexa-decanoyl-ACP hydro-lyase, EC 4.2.1.59
   14-methyl-3-hydroxy-hexa-decanoyl-ACP => 14-methyl-trans-hexa-dec-2-enoyl-ACP + H2O  (cytosol)
   MetaNetX MNXR27655

32. 14-methyl-trans-hexa-dec-2-enoyl-ACPNAD+ oxidoreductase (A-specific), EC 1.3.1.9
   14-methyl-trans-hexa-dec-2-enoyl-ACP + H+ + NADH => 14-methyl-hexa-decanoyl-ACP + NAD+  (cytosol)
   Genes: A1YY_RS16800
   MetaNetX MNXR27712

33. 11-methyl-dodecanoyl-ACPmalonyl-[acyl-carrier-protein] C-acyltransferase (decarboxylating), EC 2.3.1.41
   11-methyl-dodecanoyl-ACP + H+ + Malonyl-[acyl-carrier protein] => 13-methyl-3-oxo-tetra-decanoyl-ACP + acyl carrier protein + CO2  (cytosol)
   Genes: A1YY_RS17725 and A1YY_RS17705
   MetaNetX MNXR47565

34. 13-methyl-3-oxo-tetra-decanoyl-ACPNADP+ oxidoreductase, EC 1.1.1.100
   13-methyl-3-oxo-tetra-decanoyl-ACP + H+ + NADPH <=> 13-methyl-3-hydroxy-tetra-decanoyl-ACP + NADP+  (cytosol)
   Genes: A1YY_RS17715 or A1YY_RS01285
   MetaNetX MNXR27675

35. 13-methyl-3-hydroxy-tetra-decanoyl-ACP hydro-lyase, EC 4.2.1.59
   13-methyl-3-hydroxy-tetra-decanoyl-ACP => 13-methyl-trans-tetra-dec-2-enoyl-ACP + H2O  (cytosol)
   MetaNetX MNXR27676

36. 13-methyl-trans-tetra-dec-2-enoyl-ACPNAD+ oxidoreductase (A-specific), EC 1.3.1.9
   13-methyl-trans-tetra-dec-2-enoyl-ACP + H+ + NADH => 13-methyl-tetra-decanoyl-ACP + NAD+  (cytosol)
   Genes: A1YY_RS16800
   MetaNetX MNXR27717

37. 13-methyl-tetra-decanoyl-ACPmalonyl-[acyl-carrier-protein] C-acyltransferase (decarboxylating), EC 2.3.1.41
   13-methyl-tetra-decanoyl-ACP + H+ + Malonyl-[acyl-carrier protein] => 15-methyl-3-oxo-hexa-decanoyl-ACP + acyl carrier protein + CO2  (cytosol)
   Genes: A1YY_RS17705 and A1YY_RS17725
   MetaNetX MNXR47566

38. 15-methyl-3-oxo-hexa-decanoyl-ACPNADP+ oxidoreductase, EC 1.1.1.100
   15-methyl-3-oxo-hexa-decanoyl-ACP + H+ + NADPH <=> 15-methyl-3-hydroxy-hexa-decanoyl-ACP + NADP+  (cytosol)
   Genes: A1YY_RS17715 or A1YY_RS01285
   MetaNetX MNXR27679

39. 15-methyl-3-hydroxy-hexa-decanoyl-ACP hydro-lyase, EC 4.2.1.59
   15-methyl-3-hydroxy-hexa-decanoyl-ACP => 15-methyl-trans-hexa-dec-2-enoyl-ACP + H2O  (cytosol)
   MetaNetX MNXR27680

40. 15-methyl-trans-hexa-dec-2-enoyl-ACPNAD+ oxidoreductase (A-specific), EC 1.3.1.9
   15-methyl-trans-hexa-dec-2-enoyl-ACP + H+ + NADH => 15-methyl-hexa-decanoyl-ACP + NAD+  (cytosol)
   Genes: A1YY_RS16800
   MetaNetX MNXR27718

41. 12-methyl-tridecanoyl-ACPmalonyl-[acyl-carrier-protein] C-acyltransferase (decarboxylating), EC 2.3.1.41
   12-methyl-tridecanoyl-ACP + H+ + Malonyl-[acyl-carrier protein] => 14-methyl-3-oxo-pentadecanoyl-ACP + acyl carrier protein + CO2  (cytosol)
   Genes: A1YY_RS17705 and A1YY_RS17725
   MetaNetX MNXR47573

42. 14-methyl-3-oxo-pentadecanoyl-ACPNADP+ oxidoreductase, EC 1.1.1.100
   14-methyl-3-oxo-pentadecanoyl-ACP + H+ + NADPH <=> 14-methyl-3-hydroxy-pentadecanoyl-ACP + NADP+  (cytosol)
   Genes: A1YY_RS17715 or A1YY_RS01285
   MetaNetX MNXR27704

43. 2-methylpropionyl-ACPmalonyl-[acyl-carrier-protein] C-acyltransferase (decarboxylating), EC 2.3.1.41
   2-methylpropionyl-ACP,isobutyryl-ACP + H+ + Malonyl-[acyl-carrier protein] => 4-methyl-3-oxo-pentanoyl-ACP + acyl carrier protein + CO2  (cytosol)
   Genes: A1YY_RS17705 and A1YY_RS17725
   MetaNetX MNXR47568

44. 4-methyl-3-oxo-pentanoyl-ACPNADP+ oxidoreductase, EC 1.1.1.100
   4-methyl-3-oxo-pentanoyl-ACP + H+ + NADPH <=> 4-methyl-3-hydroxy-pentanoyl-ACP + NADP+  (cytosol)
   Genes: A1YY_RS01285 or A1YY_RS17715
   MetaNetX MNXR27684

45. 3-methylbutanoyl-ACPmalonyl-[acyl-carrier-protein] C-acyltransferase (decarboxylating), EC 2.3.1.41
   3-methylbutanoyl-ACP,isovaleryl-ACP + H+ + Malonyl-[acyl-carrier protein] => 5-methyl-3-oxo-hexanoyl-ACP + acyl carrier protein + CO2  (cytosol)
   Genes: A1YY_RS17705 and A1YY_RS17725
   MetaNetX MNXR47561

46. 5-methyl-3-oxo-hexanoyl-ACPNADP+ oxidoreductase, EC 1.1.1.100
   5-methyl-3-oxo-hexanoyl-ACP + H+ + NADPH <=> 5-methyl-3-hydroxy-hexanoyl-ACP + NADP+  (cytosol)
   Genes: A1YY_RS17715 or A1YY_RS01285
   MetaNetX MNXR27659

47. 5-methyl-3-hydroxy-hexanoyl-ACP hydro-lyase, EC 4.2.1.59
   5-methyl-3-hydroxy-hexanoyl-ACP => 5-methyl-trans-hex-2-enoyl-ACP + H2O  (cytosol)
   MetaNetX MNXR27660

48. 5-methyl-trans-hex-2-enoyl-ACPNAD+ oxidoreductase (A-specific), EC 1.3.1.9
   5-methyl-trans-hex-2-enoyl-ACP + H+ + NADH => 5-methyl-hexanoyl-ACP + NAD+  (cytosol)
   Genes: A1YY_RS16800
   MetaNetX MNXR27713

49. 5-methyl-hexanoyl-ACPmalonyl-[acyl-carrier-protein] C-acyltransferase (decarboxylating), EC 2.3.1.41
   5-methyl-hexanoyl-ACP + H+ + Malonyl-[acyl-carrier protein] => 7-methyl-3-oxo-octanoyl-ACP + acyl carrier protein + CO2  (cytosol)
   Genes: A1YY_RS17725 and A1YY_RS17705
   MetaNetX MNXR47562

50. 7-methyl-3-oxo-octanoyl-ACPNADP+ oxidoreductase, EC 1.1.1.100
   7-methyl-3-oxo-octanoyl-ACP + H+ + NADPH <=> 7-methyl-3-hydroxy-octanoyl-ACP + NADP+  (cytosol)
   Genes: A1YY_RS01285 or A1YY_RS17715
   MetaNetX MNXR27663

51. 7-methyl-3-hydroxy-octanoyl-ACP hydro-lyase, EC 4.2.1.59
   7-methyl-3-hydroxy-octanoyl-ACP => 7-methyl-trans-oct-2-enoyl-ACP + H2O  (cytosol)
   MetaNetX MNXR27664

52. 7-methyl-trans-oct-2-enoyl-ACPNAD+ oxidoreductase (A-specific), EC 1.3.1.9
   7-methyl-trans-oct-2-enoyl-ACP + H+ + NADH => 7-methyl-octanoyl-ACP + NAD+  (cytosol)
   Genes: A1YY_RS16800
   MetaNetX MNXR27714

53. 7-methyl-octanoyl-ACPmalonyl-[acyl-carrier-protein] C-acyltransferase (decarboxylating), EC 2.3.1.41
   7-methyl-octanoyl-ACP + H+ + Malonyl-[acyl-carrier protein] => 9-methyl-3-oxo-decanoyl-ACP + acyl carrier protein + CO2  (cytosol)
   Genes: A1YY_RS17725 and A1YY_RS17705
   MetaNetX MNXR47563

54. 9-methyl-3-oxo-decanoyl-ACPNADP+ oxidoreductase, EC 1.1.1.100
   9-methyl-3-oxo-decanoyl-ACP + H+ + NADPH <=> 9-methyl-3-hydroxy-decanoyl-ACP + NADP+  (cytosol)
   Genes: A1YY_RS01285 or A1YY_RS17715
   MetaNetX MNXR27667

55. 9-methyl-3-hydroxy-decanoyl-ACP hydro-lyase, EC 4.2.1.59
   9-methyl-3-hydroxy-decanoyl-ACP => 9-methyl-trans-dec-2-enoyl-ACP + H2O  (cytosol)
   MetaNetX MNXR27668

56. 9-methyl-trans-dec-2-enoyl-ACPNAD+ oxidoreductase (A-specific), EC 1.3.1.9
   9-methyl-trans-dec-2-enoyl-ACP + H+ + NADH => 9-methyl-decanoyl-ACP + NAD+  (cytosol)
   Genes: A1YY_RS16800
   MetaNetX MNXR27715

57. 9-methyl-decanoyl-ACPmalonyl-[acyl-carrier-protein] C-acyltransferase (decarboxylating), EC 2.3.1.41
   9-methyl-decanoyl-ACP + H+ + Malonyl-[acyl-carrier protein] => 11-methyl-3-oxo-dodecanoyl-ACP + acyl carrier protein + CO2  (cytosol)
   Genes: A1YY_RS17725 and A1YY_RS17705
   MetaNetX MNXR47564

58. 11-methyl-3-oxo-dodecanoyl-ACPNADP+ oxidoreductase, EC 1.1.1.100
   11-methyl-3-oxo-dodecanoyl-ACP + H+ + NADPH <=> 11-methyl-3-hydroxy-dodecanoyl-ACP + NADP+  (cytosol)
   Genes: A1YY_RS01285 or A1YY_RS17715
   MetaNetX MNXR27671

59. 11-methyl-3-hydroxy-dodecanoyl-ACP hydro-lyase, EC 4.2.1.59
   11-methyl-3-hydroxy-dodecanoyl-ACP => 11-methyl-trans-dodec-2-enoyl-ACP + H2O  (cytosol)
   MetaNetX MNXR27672

60. 11-methyl-trans-dodec-2-enoyl-ACPNAD+ oxidoreductase (A-specific), EC 1.3.1.9
   11-methyl-trans-dodec-2-enoyl-ACP + H+ + NADH => 11-methyl-dodecanoyl-ACP + NAD+  (cytosol)
   Genes: A1YY_RS16800
   MetaNetX MNXR27716

61. 4-methyl-3-oxo-hexanoyl-ACPmalonyl-[acyl-carrier-protein] C-acyltransferase (decarboxylating), EC 2.3.1.41
   2-methylbutanoyl-ACP,2-methylbutyryl-ACP + H+ + Malonyl-[acyl-carrier protein] => 4-methyl-3-oxo-hexanoyl-ACP + acyl carrier protein + CO2  (cytosol)
   Genes: A1YY_RS17725 and A1YY_RS17705
   MetaNetX MNXR47554

62. 4-methyl-3-oxo-hexanoyl-ACPNADP+ oxidoreductase, EC 1.1.1.100
   4-methyl-3-oxo-hexanoyl-ACP + H+ + NADPH <=> 4-methyl-3-hydroxy-hexanoyl-ACP + NADP+  (cytosol)
   Genes: A1YY_RS17715 or A1YY_RS01285
   MetaNetX MNXR27634

63. 4-methyl-3-hydroxy-hexanoyl-ACP hydro-lyase, EC 4.2.1.59
   4-methyl-3-hydroxy-hexanoyl-ACP => 4-methyl-trans-hex-2-enoyl-ACP + H2O  (cytosol)
   MetaNetX MNXR27635

64. 4-methyl-trans-hex-2-enoyl-ACPNAD+ oxidoreductase (A-specific), EC 1.3.1.9
   4-methyl-trans-hex-2-enoyl-ACP + H+ + NADH => 4-methyl-hexanoyl-ACP + NAD+  (cytosol)
   Genes: A1YY_RS16800
   MetaNetX MNXR27707

65. 4-methyl-hexanoyl-ACPmalonyl-[acyl-carrier-protein] C-acyltransferase (decarboxylating), EC 2.3.1.41
   4-methyl-hexanoyl-ACP + H+ + Malonyl-[acyl-carrier protein] => 6-methyl-3-oxo-octanoyl-ACP + acyl carrier protein + CO2  (cytosol)
   Genes: A1YY_RS17725 and A1YY_RS17705
   MetaNetX MNXR47555

66. 6-methyl-3-oxo-octanoyl-ACPNADP+ oxidoreductase, EC 1.1.1.100
   6-methyl-3-oxo-octanoyl-ACP + H+ + NADPH <=> 6-methyl-3-hydroxy-octanoyl-ACP + NADP+  (cytosol)
   Genes: A1YY_RS01285 or A1YY_RS17715
   MetaNetX MNXR27638

67. 6-methyl-3-hydroxy-octanoyl-ACP hydro-lyase, EC 4.2.1.59
   6-methyl-3-hydroxy-octanoyl-ACP => 6-methyl-trans-oct-2-enoyl-ACP + H2O  (cytosol)
   MetaNetX MNXR27639

68. 6-methyl-trans-oct-2-enoyl-ACPNAD+ oxidoreductase (A-specific), EC 1.3.1.9
   6-methyl-trans-oct-2-enoyl-ACP + H+ + NADH => 6-methyl-octanoyl-ACP + NAD+  (cytosol)
   Genes: A1YY_RS16800
   MetaNetX MNXR27708

69. 6-methyl-octanoyl-ACPmalonyl-[acyl-carrier-protein] C-acyltransferase (decarboxylating), EC 2.3.1.41
   6-methyl-octanoyl-ACP + H+ + Malonyl-[acyl-carrier protein] => 8-methyl-3-oxo-decanoyl-ACP + acyl carrier protein + CO2  (cytosol)
   Genes: A1YY_RS17725 and A1YY_RS17705
   MetaNetX MNXR47556

70. 8-methyl-3-oxo-decanoyl-ACPNADP+ oxidoreductase, EC 1.1.1.100
   8-methyl-3-oxo-decanoyl-ACP + H+ + NADPH <=> 8-methyl-3-hydroxy-decanoyl-ACP + NADP+  (cytosol)
   Genes: A1YY_RS01285 or A1YY_RS17715
   MetaNetX MNXR27642

71. 8-methyl-3-hydroxy-decanoyl-ACP hydro-lyase, EC 4.2.1.59
   8-methyl-3-hydroxy-decanoyl-ACP => 8-methyl-trans-dec-2-enoyl-ACP + H2O  (cytosol)
   MetaNetX MNXR27643

72. 8-methyl-trans-dec-2-enoyl-ACPNAD+ oxidoreductase (A-specific), EC 1.3.1.9
   8-methyl-trans-dec-2-enoyl-ACP + H+ + NADH => 8-methyl-decanoyl-ACP + NAD+  (cytosol)
   Genes: A1YY_RS16800
   MetaNetX MNXR27709

73. 8-methyl-decanoyl-ACPmalonyl-[acyl-carrier-protein] C-acyltransferase (decarboxylating), EC 2.3.1.41
   8-methyl-decanoyl-ACP + H+ + Malonyl-[acyl-carrier protein] => 10-methyl-3-oxo-dodecanoyl-ACP + acyl carrier protein + CO2  (cytosol)
   Genes: A1YY_RS17705 and A1YY_RS17725
   MetaNetX MNXR47557

74. 10-methyl-3-oxo-dodecanoyl-ACPNADP+ oxidoreductase, EC 1.1.1.100
   10-methyl-3-oxo-dodecanoyl-ACP + H+ + NADPH <=> 10-methyl-3-hydroxy-dodecanoyl-ACP + NADP+  (cytosol)
   Genes: A1YY_RS17715 or A1YY_RS01285
   MetaNetX MNXR27646

75. 10-methyl-3-hydroxy-dodecanoyl-ACP hydro-lyase, EC 4.2.1.59
   10-methyl-3-hydroxy-dodecanoyl-ACP => 10-methyl-trans-dodec-2-enoyl-ACP + H2O  (cytosol)
   MetaNetX MNXR27647

76. 10-methyl-trans-dodec-2-enoyl-ACPNAD+ oxidoreductase (A-specific), EC 1.3.1.9
   10-methyl-trans-dodec-2-enoyl-ACP + H+ + NADH => 10-methyl-dodecanoyl-ACP + NAD+  (cytosol)
   Genes: A1YY_RS16800
   MetaNetX MNXR27710

77. 4-methyl-pentanoyl-ACPmalonyl-[acyl-carrier-protein] C-acyltransferase (decarboxylating), EC 2.3.1.41
   4-methyl-pentanoyl-ACP + H+ + Malonyl-[acyl-carrier protein] => 6-methyl-3-oxo-heptanoyl-ACP + acyl carrier protein + CO2  (cytosol)
   Genes: A1YY_RS17705 and A1YY_RS17725
   MetaNetX MNXR47569

78. 6-methyl-3-oxo-heptanoyl-ACPNADP+ oxidoreductase, EC 1.1.1.100
   6-methyl-3-oxo-heptanoyl-ACP + H+ + NADPH <=> 6-methyl-3-hydroxy-heptanoyl-ACP + NADP+  (cytosol)
   Genes: A1YY_RS17715 or A1YY_RS01285
   MetaNetX MNXR27688

79. 3-oxoacyl-[acyl-carrier-protein] synthase (n-C6:0), EC 2.3.1.41
   Butyryl-ACP (n-C4:0ACP) + H+ + Malonyl-[acyl-carrier protein] => 3-Oxohexanoyl-[acyl-carrier protein] + acyl carrier protein + CO2  (cytosol)
   Genes: (A1YY_RS17725 and A1YY_RS17705) or A1YY_RS11620
   MetaNetX MNXR81385

80. 3-oxoacyl-[acyl-carrier-protein] reductase (n-C6:0), EC 1.1.1.100
   3-Oxohexanoyl-[acyl-carrier protein] + H+ + NADPH <=> (R)-3-Hydroxyhexanoyl-[acyl-carrier protein] + NADP+  (cytosol)
   Genes: (A1YY_RS01285 or A1YY_RS17715) or WP_001599701.1
   MetaNetX MNXR68190

81. 3-hydroxyacyl-[acyl-carrier-protein] dehydratase (n-C6:0), EC 4.2.1.59
   (R)-3-Hydroxyhexanoyl-[acyl-carrier protein] => H2O + trans-Hex-2-enoyl-[acyl-carrier protein]  (cytosol)
   MetaNetX MNXR68177

82. enoyl-[acyl-carrier-protein] reductase (NADH) (n-C6:0), EC 1.3.1.9
   H+ + NADH + trans-Hex-2-enoyl-[acyl-carrier protein] => Hexanoyl-ACP (n-C6:0ACP) + NAD+  (cytosol)
   Genes: A1YY_RS16800
   MetaNetX MNXR68780

83. 3-oxoacyl-[acyl-carrier-protein] synthase (n-C8:0), EC 2.3.1.41
   H+ + Hexanoyl-ACP (n-C6:0ACP) + Malonyl-[acyl-carrier protein] => 3-Oxooctanoyl-[acyl-carrier protein] + acyl carrier protein + CO2  (cytosol)
   Genes: (A1YY_RS17705 and A1YY_RS17725) or A1YY_RS11620
   MetaNetX MNXR81386

84. 3-oxoacyl-[acyl-carrier-protein] reductase (n-C8:0), EC 1.1.1.100
   3-Oxooctanoyl-[acyl-carrier protein] + H+ + NADPH <=> (R)-3-Hydroxyoctanoyl-[acyl-carrier protein] + NADP+  (cytosol)
   Genes: (A1YY_RS17715 or A1YY_RS01285) or WP_001599701.1
   MetaNetX MNXR68191

85. 3-hydroxyacyl-[acyl-carrier-protein] dehydratase (n-C8:0), EC 4.2.1.59
   (R)-3-Hydroxyoctanoyl-[acyl-carrier protein] => H2O + trans-Oct-2-enoyl-[acyl-carrier protein]  (cytosol)
   MetaNetX MNXR68178

86. enoyl-[acyl-carrier-protein] reductase (NADH) (n-C8:0), EC 1.3.1.9
   H+ + NADH + trans-Oct-2-enoyl-[acyl-carrier protein] => NAD+ + Octanoyl-ACP (n-C8:0ACP)  (cytosol)
   Genes: A1YY_RS16800
   MetaNetX MNXR68782

87. 6-methyl-heptanoyl-ACPmalonyl-[acyl-carrier-protein] C-acyltransferase (decarboxylating), EC 2.3.1.41
   6-methyl-heptanoyl-ACP + H+ + Malonyl-[acyl-carrier protein] => 8-methyl-3-oxo-nonanoyl-ACP + acyl carrier protein + CO2  (cytosol)
   Genes: A1YY_RS17725 and A1YY_RS17705
   MetaNetX MNXR47570

88. 8-methyl-3-oxo-nonanoyl-ACPNADP+ oxidoreductase, EC 1.1.1.100
   8-methyl-3-oxo-nonanoyl-ACP + H+ + NADPH <=> 8-methyl-3-hydroxy-nonanoyl-ACP + NADP+  (cytosol)
   Genes: A1YY_RS01285 or A1YY_RS17715
   MetaNetX MNXR27692

89. 8-methyl-nonanoyl-ACPmalonyl-[acyl-carrier-protein] C-acyltransferase (decarboxylating), EC 2.3.1.41
   8-methyl-nonanoyl-ACP + H+ + Malonyl-[acyl-carrier protein] => 10-methyl-3-oxo-undecanoyl-ACP + acyl carrier protein + CO2  (cytosol)
   Genes: A1YY_RS17705 and A1YY_RS17725
   MetaNetX MNXR47571

90. 10-methyl-3-oxo-undecanoyl-ACPNADP+ oxidoreductase, EC 1.1.1.100
   10-methyl-3-oxo-undecanoyl-ACP + H+ + NADPH <=> 10-methyl-3-hydroxy-undecanoyl-ACP + NADP+  (cytosol)
   Genes: A1YY_RS01285 or A1YY_RS17715
   MetaNetX MNXR27696

91. beta-ketoacyl-ACP synthase, EC 2.3.1.41
   Acetyl-ACP + H+ + Malonyl-[acyl-carrier protein] => acyl carrier protein + Acetoacetyl-ACP + CO2  (cytosol)
   Genes: (A1YY_RS17705 and A1YY_RS17725) or A1YY_RS11620
   MetaNetX MNXR83172

92. 3-oxoacyl-[acyl-carrier-protein] reductase (n-C4:0), EC 1.1.1.100
   Acetoacetyl-ACP + H+ + NADPH <=> (3R)-3-Hydroxyacyl-[acyl-carrier protein] + NADP+  (cytosol)
   Genes: (A1YY_RS01285 or A1YY_RS17715) or WP_001599701.1
   MetaNetX MNXR74285

93. 3-hydroxyacyl-[acyl-carrier-protein] dehydratase (n-C4:0), EC 4.2.1.59
   (3R)-3-Hydroxyacyl-[acyl-carrier protein] => But-2-enoyl-[acyl-carrier protein] + H2O  (cytosol)
   MetaNetX MNXR71008

94. enoyl-[acyl-carrier-protein] reductase (NADH) (n-C4:0), EC 1.3.1.9
   But-2-enoyl-[acyl-carrier protein] + H+ + NADH => Butyryl-ACP (n-C4:0ACP) + NAD+  (cytosol)
   Genes: A1YY_RS16800

95. 12-methyl-trans-tridec-2-enoyl-ACPNAD+ oxidoreductase (A-specific), EC 1.3.1.9
   12-methyl-trans-tridec-2-enoyl-ACP + H+ + NADH => 12-methyl-tridecanoyl-ACP + NAD+  (cytosol)
   Genes: A1YY_RS16800
   MetaNetX MNXR27723

96. 14-methyl-trans-pentadec-2-enoyl-ACPNAD+ oxidoreductase (A-specific), EC 1.3.1.9
   14-methyl-trans-pentadec-2-enoyl-ACP + H+ + NADH => 14-methyl-pentadecanoyl-ACP + NAD+  (cytosol)
   Genes: A1YY_RS16800
   MetaNetX MNXR27724

97. 4-methyl-trans-pent-2-enoyl-ACPNAD+ oxidoreductase (A-specific), EC 1.3.1.9
   4-methyl-trans-pent-2-enoyl-ACP + H+ + NADH => 4-methyl-pentanoyl-ACP + NAD+  (cytosol)
   Genes: A1YY_RS16800
   MetaNetX MNXR27719

98. 6-methyl-trans-hept-2-enoyl-ACPNAD+ oxidoreductase (A-specific), EC 1.3.1.9
   6-methyl-trans-hept-2-enoyl-ACP + H+ + NADH => 6-methyl-heptanoyl-ACP + NAD+  (cytosol)
   Genes: A1YY_RS16800
   MetaNetX MNXR27720

99. 8-methyl-trans-non-2-enoyl-ACPNAD+ oxidoreductase (A-specific), EC 1.3.1.9
   8-methyl-trans-non-2-enoyl-ACP + H+ + NADH => 8-methyl-nonanoyl-ACP + NAD+  (cytosol)
   Genes: A1YY_RS16800
   MetaNetX MNXR27721

100. 3-hydroxyacyl-CoA dehydratase (3-hydroxyisobutyryl-CoA), EC 4.2.1.17
   2-Methylprop-2-enoyl-CoA + H2O => (S)-3-Hydroxyisobutyryl-CoA  (cytosol)
   Genes: A1YY_RS03850 or A1YY_RS11535
   MetaNetX MNXR32870

101. 2-Methylprop-2-enoyl-CoA (2-Methylbut-2-enoyl-CoA), EC 4.2.1.17
   2-methylcrotonoyl-CoA(4-) + H2O <=> (2S,3S)-3-hydroxy-2-methylbutanoyl-CoA(4-)  (cytosol)
   Genes: A1YY_RS11535 or A1YY_RS03850
   MetaNetX MNXR1873

102. 3-hydroxyacyl-CoA dehydrogenase (2-Methylacetoacetyl-CoA), EC 1.1.1.35
   (2S,3S)-3-hydroxy-2-methylbutanoyl-CoA(4-) + NAD+ <=> 2-methylacetoacetyl-CoA(4-) + H+ + NADH  (cytosol)
   Genes: (unknown gene and (A1YY_RS03850 or A1YY_RS11535)) or (A1YY_RS03850 or A1YY_RS11535)
   MetaNetX MNXR2909

103. Fatty-Acid- Coenzyme A Ligase (Tetradecanoate), EC 6.2.1.3
   ATP + CoA + tetradecanoate (n-C14:0) => AMP + Diphosphate + Tetradecanoyl-CoA (n-C14:0CoA)  (cytosol)
   Genes: WP_032158974.1 or A1YY_RS14195

104. C160 Fatty Acid Activation, EC 6.2.1.3
   ATP + CoA + Hexadecanoate (n-C16:0) => AMP + Palmitoyl-CoA (n-C16:0CoA) + Diphosphate  (cytosol)
   Genes: WP_032158974.1 or A1YY_RS14195

105. Fatty-Acid- Coenzyme A Ligase (Hexadecenoate)
   ATP + CoA + Hexadecenoate (n-C16:1) <=> AMP + Hexadecenoyl-CoA (n-C16:1CoA) + Diphosphate  (cytosol)
   Genes: WP_032158974.1 or A1YY_RS14195
   MetaNetX MNXR99156

106. C180 Fatty Acid Activation, EC 6.2.1.3
   ATP + CoA + octadecanoate (n-C18:0) => AMP + Diphosphate + Stearoyl-CoA (n-C18:0CoA)  (cytosol)
   Genes: WP_032158974.1 or A1YY_RS14195

107. C181 Fatty Acid Activation, EC 6.2.1.3
   ATP + CoA + octadecenoate (n-C18:1) => AMP + Octadecenoyl-CoA (n-C18:1CoA) + Diphosphate  (cytosol)
   Genes: WP_032158974.1 or A1YY_RS14195

108. fatty-acid--CoA ligase (ANTEISO15), EC 6.2.1.3
   ATP + CoA + Fatty acid (Anteiso-C15:0) <=> fa4coa,Anteiso-C15:0 CoA Anteisopentadecanoyl-CoA + AMP + Diphosphate  (cytosol)
   Genes: A1YY_RS14195 or WP_032158974.1
   MetaNetX MNXR27602

109. fatty-acid--CoA ligase (ANTEISO17), EC 6.2.1.3
   ATP + CoA + Fatty acid (Anteiso-C17:0) <=> fa12coa,Anteiso-C17:0 CoA Anteisoheptadecanoyl-CoA + AMP + Diphosphate  (cytosol)
   Genes: A1YY_RS14195 or WP_032158974.1
   MetaNetX MNXR27605

110. fatty-acid--CoA ligase (ISO14), EC 6.2.1.3
   ATP + CoA + Fatty acid (Iso-C14:0) <=> AMP + fa1coa,Iso-C14:0 CoA Isotetradecanoyl-CoA + Diphosphate  (cytosol)
   Genes: A1YY_RS14195 or WP_032158974.1
   MetaNetX MNXR27601

111. fatty-acid--CoA ligase (ISO15), EC 6.2.1.3
   ATP + CoA + Fatty acid (Iso-C15:0) <=> AMP + fa3coa,Iso-C15:0 CoA Isopentadecanoyl-CoA + Diphosphate  (cytosol)
   Genes: A1YY_RS14195 or WP_032158974.1
   MetaNetX MNXR27603

112. fatty-acid--CoA ligase (ISO16), EC 6.2.1.3
   ATP + CoA + Fatty acid (iso-C16:0) <=> AMP + fa6coa,Iso-C16:0 CoA Isohexadecanoyl-CoA + Diphosphate  (cytosol)
   Genes: A1YY_RS14195 or WP_032158974.1
   MetaNetX MNXR27604

113. fatty-acid--CoA ligase (ISO17), EC 6.2.1.3
   ATP + CoA + Fatty acid (Iso-C17:0) <=> AMP + fa11coa, Iso-C17:0 CoA Isoheptadecanoyl-CoA + Diphosphate  (cytosol)
   Genes: A1YY_RS14195 or WP_032158974.1
   MetaNetX MNXR27606

114. 3-hydroxyacyl-CoA dehydrogenase (acetoacetyl-CoA), EC 1.1.1.35
   Acetoacetyl-CoA + H+ + NADH <=> (S)-3-hydroxybutanoyl-CoA(4-) + NAD+  (cytosol)
   Genes: (unknown gene and (A1YY_RS11535 or A1YY_RS03850)) or (A1YY_RS03850 or A1YY_RS11535)
   MetaNetX MNXR2899

115. 3-hydroxyacyl-CoA dehydratase (3-hydroxybutanoyl-CoA), EC 4.2.1.17
   (S)-3-hydroxybutanoyl-CoA(4-) <=> crotonoyl-CoA(4-) + H2O  (cytosol)
   Genes: A1YY_RS11535 or A1YY_RS03850
   MetaNetX MNXR1863

116. 3-hydroxyacyl-CoA dehydrogenase (3-oxohexanoyl-CoA), EC 1.1.1.35
   3-Oxohexanoyl-CoA + H+ + NADH <=> (S)-3-Hydroxyhexanoyl-CoA + NAD+  (cytosol)
   Genes: (unknown gene and (A1YY_RS11535 or A1YY_RS03850)) or (A1YY_RS03850 or A1YY_RS11535)
   MetaNetX MNXR2901

117. 3-hydroxyacyl-CoA dehydrogenase (3-oxooctanoyl-CoA), EC 1.1.1.35
   3-Oxooctanoyl-CoA + H+ + NADH <=> (S)-3-Hydroxyoctanoyl-CoA + NAD+  (cytosol)
   Genes: (unknown gene and (A1YY_RS03850 or A1YY_RS11535)) or (A1YY_RS03850 or A1YY_RS11535)
   MetaNetX MNXR2902

118. 3-hydroxyacyl-CoA dehydratase (3-hydroxyoctanoyl-CoA), EC 4.2.1.17
   (S)-3-Hydroxyoctanoyl-CoA <=> H2O + trans-Oct-2-enoyl-CoA  (cytosol)
   Genes: A1YY_RS11535 or A1YY_RS03850
   MetaNetX MNXR1867

119. 3-hydroxyacyl-CoA dehydrogenase (3-oxodecanoyl-CoA), EC 1.1.1.35
   3-Oxodecanoyl-CoA + H+ + NADH <=> (S)-3-Hydroxydecanoyl-CoA + NAD+  (cytosol)
   Genes: (unknown gene and (A1YY_RS11535 or A1YY_RS03850)) or (A1YY_RS03850 or A1YY_RS11535)
   MetaNetX MNXR2903

120. 3-hydroxyacyl-CoA dehydratase (3-hydroxydecanoyl-CoA), EC 4.2.1.17
   (S)-3-Hydroxydecanoyl-CoA <=> trans-Dec-2-enoyl-CoA + H2O  (cytosol)
   Genes: A1YY_RS11535 or A1YY_RS03850
   MetaNetX MNXR1868

121. 3-hydroxyacyl-CoA dehydrogenase (3-oxododecanoyl-CoA), EC 1.1.1.35
   3-Oxododecanoyl-CoA + H+ + NADH <=> (S)-3-Hydroxydodecanoyl-CoA + NAD+  (cytosol)
   Genes: ((A1YY_RS11535 or A1YY_RS03850) and unknown gene) or (A1YY_RS03850 or A1YY_RS11535)
   MetaNetX MNXR2904

122. 3-hydroxyacyl-CoA dehydratase (3-hydroxydodecanoyl-CoA), EC 4.2.1.17
   (S)-3-Hydroxydodecanoyl-CoA <=> trans-Dodec-2-enoyl-CoA + H2O  (cytosol)
   Genes: A1YY_RS11535 or A1YY_RS03850
   MetaNetX MNXR1869

123. 3-hydroxyacyl-CoA dehydrogenase (3-oxotetradecanoyl-CoA), EC 1.1.1.35
   3-Oxotetradecanoyl-CoA + H+ + NADH <=> (S)-3-Hydroxytetradecanoyl-CoA + NAD+  (cytosol)
   Genes: ((A1YY_RS11535 or A1YY_RS03850) and unknown gene) or (A1YY_RS03850 or A1YY_RS11535)
   MetaNetX MNXR2905

124. 3-hydroxyacyl-CoA dehydratase (3-hydroxytetradecanoyl-CoA), EC 4.2.1.17
   (S)-3-Hydroxytetradecanoyl-CoA <=> H2O + trans-Tetradec-2-enoyl-CoA  (cytosol)
   Genes: A1YY_RS11535 or A1YY_RS03850
   MetaNetX MNXR1870

125. 3-hydroxyacyl-CoA dehydrogenase (3-oxohexadecanoyl-CoA), EC 1.1.1.35
   3-oxopalmitoyl-CoA(4-) + H+ + NADH <=> (S)-3-Hydroxyhexadecanoyl-CoA + NAD+  (cytosol)
   Genes: (unknown gene and (A1YY_RS03850 or A1YY_RS11535)) or (A1YY_RS11535 or A1YY_RS03850)
   MetaNetX MNXR2906

126. 3-hydroxyacyl-CoA dehydratase (3-hydroxyhexadecanoyl-CoA), EC 4.2.1.17
   (S)-3-Hydroxyhexadecanoyl-CoA <=> H2O + trans-Hexadec-2-enoyl-CoA  (cytosol)
   Genes: A1YY_RS03850 or A1YY_RS11535
   MetaNetX MNXR1871

127. 3-hydroxyadipyl-CoA dehydrogenase (NADH), EC 1.1.1.35
   (3S)-3-Hydroxyadipyl-CoA + NAD+ => H+ + NADH + 3-Oxoadipyl-CoA  (cytosol)
   Genes: (unknown gene and (A1YY_RS03850 or A1YY_RS11535)) or (A1YY_RS03850 or A1YY_RS11535)
   MetaNetX MNXR60328

128. Palmitoyl Coenzyme A Hydrolase
   docosanoylcoa + H2O <=> CoA + Behenic acid + H+  (cytosol)
   Genes: WP_001550703.1 or A1YY_RS12460 or A1YY_RS21500
   MetaNetX MNXR103463

129. Palmitoyl Coenzyme A Hydrolase, EC 3.1.2.2
   H2O + tetracosanoyl-CoA (n-C24:0CoA) <=> CoA + H+ + lignocerate  (cytosol)
   Genes: A1YY_RS21500 or WP_001550703.1 or A1YY_RS12460

130. RE3237
   H2O + nervonyl coenzyme A <=> CoA + H+ + nervonate  (cytosol)
   Genes: WP_001550703.1 or A1YY_RS12460 or A1YY_RS21500
   MetaNetX MNXR103843

131. RE3238
   11-cis-eicosenoyl-CoA + H2O <=> Eicosenoic acid + CoA + H+  (cytosol)
   Genes: A1YY_RS21500 or WP_001550703.1 or A1YY_RS12460
   MetaNetX MNXR103844

132. RE3239
   cis-13-docosenoyl-CoA + H2O <=> CoA + docosenoic acid (C22:1) + H+  (cytosol)
   Genes: A1YY_RS21500 or A1YY_RS12460 or WP_001550703.1
   MetaNetX MNXR103845

133. Fatty Acid Synthase Polyunsaturated Fatty Acid Biosynthesis, EC 2.3.1.85
   3-Oxostearoyl-ACP + H+ + NADPH => 3-Hydroxystearoyl-ACP + NADP+  (cytosol)
   Genes: WP_001599701.1
   MetaNetX MNXR68187

Genes: A1YY_RS17715, A1YY_RS01285, WP_001599701.1, A1YY_RS17705, A1YY_RS17725, A1YY_RS11620, A1YY_RS16800, A1YY_RS11535, A1YY_RS03850, WP_032158974.1, A1YY_RS14195, WP_001550703.1, A1YY_RS12460, A1YY_RS21500